Methane metabolism in an organism or community that the file does not name
Subsystem of FNEB7-bin-3 (celawson87/reverseEcology), a genome-scale metabolic model of an organism or community that the file does not name. It holds 3 reactions and 3 genes.
The model file names no subsystems; reactions are grouped by the subsystem or pathway that their identifiers have in BiGG, VMH, KEGG or MetaCyc, so a group may be only a fragment of its pathway.

- ATP + D-fructose-6-phosphate ⇌ ADP + H+ + D-fructose-1,6-bisphosphate in the cytosol. ATP:D-fructose-6-phosphate 1-phosphotransferase (EC 2.7.1.11), encoded by FNEB7-bin-3_CDS_6299.
- H2O + D-fructose-1,6-bisphosphate → Phosphate + D-fructose-6-phosphate in the cytosol. D-Fructose-1,6-bisphosphate 1-phosphohydrolase (EC 3.1.3.11), encoded by FNEB7-bin-3_CDS_7049.
- D-fructose-1,6-bisphosphate ⇌ Glycerone-phosphate + Glyceraldehyde3-phosphate in the cytosol. D fructose 1 6 bisphosphate D glyceraldehyde 3 phosphate lyase glycerone phosphate forming (EC 4.1.2.13), encoded by FNEB7-bin-3_CDS_7377.